Tyrosine, Tryptophan, and Phenylalanine Metabolism in Pseudomonas aeruginosa PAO1
Subsystem of pair3_60-190REF (csiro/PLUM), a genome-scale metabolic model of Pseudomonas aeruginosa PAO1. It holds 4 reactions and 3 genes.
The model file names no subsystems; reactions are grouped by the subsystem or pathway that their identifiers have in BiGG, VMH, KEGG or MetaCyc, so a group may be only a fragment of its pathway.

1. tryptophan synthase (indoleglycerol phosphate), EC 4.2.1.20
   C'-(3-Indolyl)-glycerol 3-phosphate + L-Serine -> L-Tryptophan + Glyceraldehyde 3-phosphate + H2O  (cytosol)
   Genes: trpA [PA0035] and trpB [PA0036]

2. anthranilate phosphoribosyltransferase, EC 2.4.2.18
   Anthranilate + 5-Phospho-alpha-D-ribose 1-diphosphate -> N-(5-Phospho-D-ribosyl)anthranilate + Diphosphate  (cytosol)
   Genes: trpD [PA0650]

3. Diamine transaminase, EC 2.3.1.57
   Spermine C10H30N4 + Acetyl-CoA -> N1 Acetylspermine C12H31N4O + CoA + H+  (cytosol)

4. FBPO
   D-Fructose 1,6-bisphosphate + NAD+ -> 4-ketofructose 1,6-bisphosphate + H+ + NADH  (cytosol)

Genes: trpA, trpB, trpD